One subsystem of ecoli_but (nlarusstone/cf_fba), a genome-scale metabolic model of Escherichia coli str. K-12 substr. MG1655: 268 reactions and 7 genes (part 1 of 2).
The model file names no subsystems; reactions are grouped by the subsystem or pathway that their identifiers have in BiGG, VMH, KEGG or MetaCyc, so a group may be only a fragment of its pathway.

1. (R)-Propane-1,2-diol transport via diffusion (extracellular to periplasm)
   (R)-Propane-1,2-diol [extracellular] <=> (R)-Propane-1,2-diol [periplasm]
   Genes: phoE [b0241] or ompF [b0929] or ompN [b1377] or ompC [b2215]

2. (S)-Propane-1,2-diol transport via diffusion (extracellular to periplasm)
   (S)-Propane-1,2-diol [extracellular] <=> (S)-Propane-1,2-diol [periplasm]
   Genes: phoE [b0241] or ompF [b0929] or ompN [b1377] or ompC [b2215]

3. 23cAMP transport via diffusion (extracellular to periplasm)
   2',3'-Cyclic AMP [extracellular] <=> 2',3'-Cyclic AMP [periplasm]
   Genes: phoE [b0241] or ompF [b0929] or ompN [b1377] or ompC [b2215]

4. 23cCMP transport via diffusion (extracellular to periplasm)
   2',3'-Cyclic CMP [extracellular] <=> 2',3'-Cyclic CMP [periplasm]
   Genes: phoE [b0241] or ompF [b0929] or ompN [b1377] or ompC [b2215]

5. 23cGMP transport via diffusion (extracellular to periplasm)
   2',3'-Cyclic GMP [extracellular] <=> 2',3'-Cyclic GMP [periplasm]
   Genes: phoE [b0241] or ompF [b0929] or ompN [b1377] or ompC [b2215]

6. 23cUMP transport via diffusion (extracellular to periplasm)
   2',3'-Cyclic UMP [extracellular] <=> 2',3'-Cyclic UMP [periplasm]
   Genes: phoE [b0241] or ompF [b0929] or ompN [b1377] or ompC [b2215]

7. 2,3-diaminopropionate transport via diffusion
   2,3-diaminopropionate [extracellular] <=> 2,3-diaminopropionate [periplasm]
   Genes: phoE [b0241] or ompF [b0929] or ompN [b1377] or ompC [b2215]

8. meso-2,6-Diaminoheptanedioate transport via diffusion (extracellular to periplasm)
   meso-2,6-Diaminoheptanedioate [extracellular] <=> meso-2,6-Diaminoheptanedioate [periplasm]
   Genes: phoE [b0241] or ompF [b0929] or ompN [b1377] or ompC [b2215]

9. dihydroxyphenylacetaldehyde transport via diffusion (extracellular to periplasm)
   3,4-Dihydroxyphenylacetaldehyde [extracellular] <=> 3,4-Dihydroxyphenylacetaldehyde [periplasm]
   Genes: phoE [b0241] or ompF [b0929] or ompN [b1377] or ompC [b2215]

10. 3AMP transport via diffusion (extracellular to periplasm)
   3'-AMP [extracellular] <=> 3'-AMP [periplasm]
   Genes: phoE [b0241] or ompF [b0929] or ompN [b1377] or ompC [b2215]

11. 3CMP transport via diffusion (extracellular to periplasm)
   3'-cmp [extracellular] <=> 3'-cmp [periplasm]
   Genes: phoE [b0241] or ompF [b0929] or ompN [b1377] or ompC [b2215]

12. 3GMP transport via diffusion (extracellular to periplasm)
   3'-GMP [extracellular] <=> 3'-GMP [periplasm]
   Genes: ompF [b0929] or ompN [b1377] or ompC [b2215] or phoE [b0241]

13. 3-hydroxypropionate transport via diffusion (extracellular to periplasm)
   3-Hydroxypropanoate [extracellular] <=> 3-Hydroxypropanoate [periplasm]
   Genes: ompN [b1377] or ompF [b0929] or ompC [b2215] or phoE [b0241]

14. LalaDgluMdap (tripeptide) transport via diffusion (extracellular to periplasm)
   L-alanine-D-glutamate-meso-2,6-diaminoheptanedioate [extracellular] <=> L-alanine-D-glutamate-meso-2,6-diaminoheptanedioate [periplasm]
   Genes: phoE [b0241] or ompF [b0929] or ompN [b1377] or ompC [b2215]

15. 3UMP transport via diffusion (extracellular to periplasm)
   3'-UMP [extracellular] <=> 3'-UMP [periplasm]
   Genes: phoE [b0241] or ompF [b0929] or ompN [b1377] or ompC [b2215]

16. 4-hydroxyphenylacetaldehyde transport via diffusion (extracellular to periplasm)
   4-Hydroxyphenylacetaldehyde [extracellular] <=> 4-Hydroxyphenylacetaldehyde [periplasm]
   Genes: phoE [b0241] or ompF [b0929] or ompN [b1377] or ompC [b2215]

17. LalaDgluMdapDala (pentapeptide) transport via diffusion (extracellular to periplasm)
   L-alanine-D-glutamate-meso-2,6-diaminoheptanedioate-D-alanine [extracellular] <=> L-alanine-D-glutamate-meso-2,6-diaminoheptanedioate-D-alanine [periplasm]
   Genes: phoE [b0241] or ompF [b0929] or ompN [b1377] or ompC [b2215]

18. 5-Dehydro-D-gluconate transport via diffusion (extracellular to periplasm)
   5-Dehydro-D-gluconate [extracellular] <=> 5-Dehydro-D-gluconate [periplasm]
   Genes: phoE [b0241] or ompF [b0929] or ompC [b2215] or ompN [b1377]

19. 5-Methylthio-D-ribose transport via proton diffusion (extracellular to periplasm)
   5-Methylthio-D-ribose [extracellular] <=> 5-Methylthio-D-ribose [periplasm]
   Genes: ompN [b1377] or ompF [b0929] or ompC [b2215] or phoE [b0241]

20. 4-aminobutyrate transport via diffusion (extracellular to periplasm)
   4-Aminobutanoate [extracellular] <=> 4-Aminobutanoate [periplasm]
   Genes: phoE [b0241] or ompF [b0929] or ompN [b1377] or ompC [b2215]

21. acetoacetate transport via diffusion (extracellular to periplasm)
   Acetoacetate [extracellular] <=> Acetoacetate [periplasm]
   Genes: phoE [b0241] or ompF [b0929] or ompN [b1377] or ompC [b2215]

22. acetaldehyde transport via diffusion (extracellular to periplasm)
   Acetaldehyde [extracellular] <=> Acetaldehyde [periplasm]
   Genes: phoE [b0241] or ompF [b0929] or ompN [b1377] or ompC [b2215]

23. N-acetyl-D-galactosamine 1-phosphate transport via diffusion (extracellular to periplasm)
   N-Acetyl-D-galactosamine 1-phosphate [extracellular] <=> N-Acetyl-D-galactosamine 1-phosphate [periplasm]
   Genes: phoE [b0241] or ompF [b0929] or ompN [b1377] or ompC [b2215]

24. N-acetyl-D-galactosamine transport via diffusion (extracellular to periplasm)
   N-Acetyl-D-galactosamine [extracellular] <=> N-Acetyl-D-galactosamine [periplasm]
   Genes: phoE [b0241] or ompF [b0929] or ompN [b1377] or ompC [b2215]

25. N-acetyl-D-glucosamine 1-phosphate transport via diffusion (extracellular to periplasm)
   N-Acetyl-D-glucosamine 1-phosphate [extracellular] <=> N-Acetyl-D-glucosamine 1-phosphate [periplasm]
   Genes: phoE [b0241] or ompF [b0929] or ompN [b1377] or ompC [b2215]

26. N-Acetyl-D-glucosamine transport via diffusion (extracellular to periplasm)
   N-Acetyl-D-glucosamine [extracellular] <=> N-Acetyl-D-glucosamine [periplasm]
   Genes: phoE [b0241] or ompF [b0929] or ompN [b1377] or ompC [b2215]

27. N-acetyl-D-mannosamine transport via diffusion (extracellular to periplasm)
   N-Acetyl-D-mannosamine [extracellular] <=> N-Acetyl-D-mannosamine [periplasm]
   Genes: phoE [b0241] or ompF [b0929] or ompN [b1377] or ompC [b2215]

28. N-acetylmuramate transport via diffusion (extracellular to periplasm)
   N-Acetylmuramate [extracellular] => N-Acetylmuramate [periplasm]
   Genes: phoE [b0241] or ompF [b0929] or ompN [b1377] or ompC [b2215]

29. O-Acetyl-L-serine transport via diffusion (extracellular to periplasm)
   O-Acetyl-L-serine [extracellular] <=> O-Acetyl-L-serine [periplasm]
   Genes: ompN [b1377] or ompC [b2215] or phoE [b0241] or ompF [b0929]

30. Acetate transport via diffusion (extracellular to periplasm)
   Acetate [extracellular] <=> Acetate [periplasm]
   Genes: phoE [b0241] or ompF [b0929] or ompN [b1377] or ompC [b2215]

31. adenine transport via diffusion (extracellular to periplasm)
   Adenine [extracellular] <=> Adenine [periplasm]
   Genes: phoE [b0241] or ompF [b0929] or ompN [b1377] or ompC [b2215]

32. agmatine transport via diffusion (extracellular to periplasm)
   Agmatine [extracellular] <=> Agmatine [periplasm]
   Genes: phoE [b0241] or ompF [b0929] or ompN [b1377] or ompC [b2215]

33. alpha-ketoglutarate transport via diffusion (extracellular to periplasm)
   2-Oxoglutarate [extracellular] <=> 2-Oxoglutarate [periplasm]
   Genes: phoE [b0241] or ompF [b0929] or ompN [b1377] or ompC [b2215]

34. D-alanyl-D-alanine (DalaDala) transport via diffusion (extracellular to periplasm)
   D-Alanyl-D-alanine [extracellular] <=> D-Alanyl-D-alanine [periplasm]
   Genes: phoE [b0241] or ompF [b0929] or ompN [b1377] or ompC [b2215]

35. L-alanine transport via diffusion (extracellular to periplasm)
   L-Alanine [extracellular] <=> L-Alanine [periplasm]
   Genes: phoE [b0241] or ompF [b0929] or ompN [b1377] or ompC [b2215]

36. allantoin transport via diffusion (extracellular to periplasm)
   Allantoin [extracellular] <=> Allantoin [periplasm]
   Genes: phoE [b0241] or ompF [b0929] or ompN [b1377] or ompC [b2215]

37. Allose transport via diffusion (extracellular to periplasm)
   D-Allose [extracellular] <=> D-Allose [periplasm]
   Genes: phoE [b0241] or ompF [b0929] or ompN [b1377] or ompC [b2215]

38. AMP transport via diffusion (extracellular to periplasm)
   AMP [extracellular] <=> AMP [periplasm]
   Genes: ompC [b2215] or ompF [b0929] or ompN [b1377] or phoE [b0241]

39. GlcNAc-anhMurNAc transport via diffusion (extracellular to periplasm)
   N-Acetyl-D-glucosamine(anhydrous)N-Acetylmuramic acid [extracellular] <=> N-Acetyl-D-glucosamine(anhydrous)N-Acetylmuramic acid [periplasm]
   Genes: phoE [b0241] or ompF [b0929] or ompN [b1377] or ompC [b2215]

40. arbutin transport via diffusion (extracellular to periplasm)
   Arbutin [extracellular] => Arbutin [periplasm]
   Genes: ompC [b2215] or ompN [b1377] or phoE [b0241] or ompF [b0929]

41. L-arabinose transport via diffusion (extracellular to periplasm)
   L-Arabinose [extracellular] <=> L-Arabinose [periplasm]
   Genes: phoE [b0241] or ompF [b0929] or ompN [b1377] or ompC [b2215]

42. L-arginine transport via diffusion (extracellular to periplasm)
   L-Arginine [extracellular] <=> L-Arginine [periplasm]
   Genes: phoE [b0241] or ompF [b0929] or ompN [b1377] or ompC [b2215]

43. L-ascorbate transport via diffusion (extracellular to periplasm)
   L-Ascorbate [extracellular] <=> L-Ascorbate [periplasm]
   Genes: phoE [b0241] or ompF [b0929] or ompN [b1377] or ompC [b2215]

44. L-asparagine transport via diffusion (extracellular to periplasm)
   L-Asparagine [extracellular] <=> L-Asparagine [periplasm]
   Genes: phoE [b0241] or ompF [b0929] or ompN [b1377] or ompC [b2215]

45. arsenite transport via diffusion (extracellular to periplasm)
   arsenite [extracellular] <=> arsenite [periplasm]
   Genes: phoE [b0241] or ompF [b0929] or ompN [b1377] or ompC [b2215]

46. L-aspartate transport via diffusion (extracellular to periplasm)
   L-Aspartate [extracellular] <=> L-Aspartate [periplasm]
   Genes: phoE [b0241] or ompF [b0929] or ompN [b1377] or ompC [b2215]

47. beta-alanine transport via diffusion (extracellular to periplasm)
   beta-Alanine [extracellular] <=> beta-Alanine [periplasm]
   Genes: phoE [b0241] or ompF [b0929] or ompN [b1377] or ompC [b2215]

48. Biotin transport via diffusion (extracellular to periplasm)
   Biotin [extracellular] <=> Biotin [periplasm]
   Genes: ompC [b2215] or ompN [b1377] or phoE [b0241] or ompF [b0929]

49. butanesulfonate transport via diffusion (extracellular to periplasm)
   butanesulfonate [extracellular] <=> butanesulfonate [periplasm]
   Genes: phoE [b0241] or ompF [b0929] or ompN [b1377] or ompC [b2215]

50. Butyrate transport via diffusion (extracellular to periplasm)
   Butyrate (n-C4:0) [extracellular] <=> Butyrate (n-C4:0) [periplasm]
   Genes: phoE [b0241] or ompF [b0929] or ompN [b1377] or ompC [b2215]

51. calcium (Ca+2) transport via diffusion (extracellular to periplasm), EC 3.6.3.8
   Calcium [extracellular] <=> Calcium [periplasm]
   Genes: phoE [b0241] or ompF [b0929] or ompN [b1377] or ompC [b2215]

52. cadmium (Cd+2) transport via diffusion (extracellular to periplasm)
   Cadmium [extracellular] <=> Cadmium [periplasm]
   Genes: phoE [b0241] or ompF [b0929] or ompN [b1377] or ompC [b2215]

53. L-Cysteinylglycine transport via diffusion (extracellular to periplasm)
   Cys-Gly [extracellular] <=> Cys-Gly [periplasm]
   Genes: phoE [b0241] or ompF [b0929] or ompN [b1377] or ompC [b2215]

54. choline transport via diffusion (extracellular to periplasm)
   Choline [extracellular] <=> Choline [periplasm]
   Genes: phoE [b0241] or ompF [b0929] or ompN [b1377] or ompC [b2215]

55. chitobiose transport via diffusion (extracellular to periplasm)
   N,N'-diacetylchitobiose [extracellular] <=> N,N'-diacetylchitobiose [periplasm]
   Genes: ompC [b2215] or ompF [b0929] or ompN [b1377] or phoE [b0241]

56. citrate transport via diffusion (extracellular to periplasm)
   Citrate [extracellular] <=> Citrate [periplasm]
   Genes: phoE [b0241] or ompF [b0929] or ompN [b1377] or ompC [b2215]

57. chloride (Cl-1) transport via diffusion (extracellular to periplasm)
   Chloride [extracellular] <=> Chloride [periplasm]
   Genes: phoE [b0241] or ompF [b0929] or ompN [b1377] or ompC [b2215]

58. CMP transport via diffusion (extracellular to periplasm)
   CMP [extracellular] <=> CMP [periplasm]
   Genes: phoE [b0241] or ompF [b0929] or ompN [b1377] or ompC [b2215]

59. Chloramphenicol transport via diffusion (extracellular to periplasm)
   Chloramphenicol [extracellular] <=> Chloramphenicol [periplasm]
   Genes: ompN [b1377] or ompC [b2215] or ompF [b0929] or phoE [b0241]

60. CO2 transport via diffusion (extracellular to periplasm)
   CO2 [extracellular] <=> CO2 [periplasm]
   Genes: phoE [b0241] or ompF [b0929] or ompN [b1377] or ompC [b2215]

61. cobalt (Co+2) transport via diffusion (extracellular to periplasm)
   Co2+ [extracellular] <=> Co2+ [periplasm]
   Genes: phoE [b0241] or ompF [b0929] or ompN [b1377] or ompC [b2215]

62. D-carnitine transport via diffusion (extracellular to periplasm)
   D-Carnitine [extracellular] <=> D-Carnitine [periplasm]
   Genes: ompN [b1377] or ompC [b2215] or ompF [b0929] or phoE [b0241]

63. L-carnitine transport via diffusion (extracellular to periplasm)
   L-Carnitine [extracellular] <=> L-Carnitine [periplasm]
   Genes: phoE [b0241] or ompF [b0929] or ompN [b1377] or ompC [b2215]

64. cytosine transport via diffusion (extracellular to periplasm)
   Cytosine [extracellular] <=> Cytosine [periplasm]
   Genes: phoE [b0241] or ompF [b0929] or ompN [b1377] or ompC [b2215]

65. copper (Cu+2) transport via diffusion (extracellular to periplasm)
   Cu2+ [extracellular] <=> Cu2+ [periplasm]
   Genes: ompC [b2215] or phoE [b0241] or ompF [b0929] or ompN [b1377]

66. copper (Cu+1) transport via diffusion (extracellular to periplasm)
   Cu+ [extracellular] <=> Cu+ [periplasm]
   Genes: phoE [b0241] or ompF [b0929] or ompN [b1377] or ompC [b2215]

67. Cyanide transport via diffusion (extracellular to periplasm)
   Hydrogen cyanide [extracellular] <=> Hydrogen cyanide [periplasm]
   Genes: phoE [b0241] or ompF [b0929] or ompN [b1377] or ompC [b2215]

68. Cyanate transport via diffusion (extracellular to periplasm)
   Cyanate [extracellular] <=> Cyanate [periplasm]
   Genes: phoE [b0241] or ompF [b0929] or ompN [b1377] or ompC [b2215]

69. D-cysteine transport via diffusion (extracellular to periplasm)
   D-Cysteine [extracellular] <=> D-Cysteine [periplasm]
   Genes: phoE [b0241] or ompF [b0929] or ompN [b1377] or ompC [b2215]

70. L-cysteine transport via diffusion (extracellular to periplasm)
   L-Cysteine [extracellular] <=> L-Cysteine [periplasm]
   Genes: phoE [b0241] or ompF [b0929] or ompN [b1377] or ompC [b2215]

71. cytidine transport via diffusion (extracellular to periplasm)
   Cytidine [extracellular] <=> Cytidine [periplasm]
   Genes: phoE [b0241] or ompF [b0929] or ompN [b1377] or ompC [b2215]

72. D-Alanine transport via diffusion (extracellular to periplasm)
   D-Alanine [extracellular] <=> D-Alanine [periplasm]
   Genes: phoE [b0241] or ompF [b0929] or ompN [b1377] or ompC [b2215]

73. dAMP transport via diffusion (extracellular to periplasm)
   dAMP [extracellular] <=> dAMP [periplasm]
   Genes: phoE [b0241] or ompF [b0929] or ompN [b1377] or ompC [b2215]

74. 1,5-Diaminopentane transport via diffusion (extracellular to periplasm)
   1,5-Diaminopentane [extracellular] <=> 1,5-Diaminopentane [periplasm]
   Genes: phoE [b0241] or ompF [b0929] or ompN [b1377] or ompC [b2215]

75. Decanoate transport via diffusion (extracellular to periplasm)
   Decanoate (n-C10:0) [extracellular] <=> Decanoate (n-C10:0) [periplasm]
   Genes: phoE [b0241] or ompF [b0929] or ompN [b1377] or ompC [b2215]

76. dCMP transport via diffusion (extracellular to periplasm)
   dCMP [extracellular] <=> dCMP [periplasm]
   Genes: phoE [b0241] or ompF [b0929] or ompN [b1377] or ompC [b2215]

77. 2-dehydro-3-deoxy-D-gluconate transport via diffusion (extracellular to periplasm)
   2-Dehydro-3-deoxy-D-gluconate [extracellular] <=> 2-Dehydro-3-deoxy-D-gluconate [periplasm]
   Genes: ompF [b0929] or ompN [b1377] or ompC [b2215] or phoE [b0241]

78. dGMP transport via diffusion (extracellular to periplasm)
   dGMP [extracellular] <=> dGMP [periplasm]
   Genes: phoE [b0241] or ompF [b0929] or ompN [b1377] or ompC [b2215]

79. deoxyguanosine transport via diffusion (extracellular to periplasm)
   Deoxyguanosine [extracellular] <=> Deoxyguanosine [periplasm]
   Genes: phoE [b0241] or ompF [b0929] or ompN [b1377] or ompC [b2215]

80. Dihydroxyacetone transport via diffusion (extracellular to periplasm)
   Dihydroxyacetone [extracellular] <=> Dihydroxyacetone [periplasm]
   Genes: phoE [b0241] or ompF [b0929] or ompN [b1377] or ompC [b2215]

81. dIMP transport via diffusion (extracellular to periplasm)
   dIMP [extracellular] <=> dIMP [periplasm]
   Genes: phoE [b0241] or ompF [b0929] or ompN [b1377] or ompC [b2215]

82. deoxyinosine transport via diffusion (extracellular to periplasm)
   Deoxyinosine [extracellular] <=> Deoxyinosine [periplasm]
   Genes: phoE [b0241] or ompF [b0929] or ompN [b1377] or ompC [b2215]

83. Dimethyl sulfoxide transport via diffusion (extracellular to periplasm)
   Dimethyl sulfoxide [extracellular] <=> Dimethyl sulfoxide [periplasm]
   Genes: phoE [b0241] or ompF [b0929] or ompN [b1377] or ompC [b2215]

84. Dimethyl sulfide transport via diffusion (extracellular to periplasm)
   Dimethyl sulfide [extracellular] <=> Dimethyl sulfide [periplasm]
   Genes: phoE [b0241] or ompF [b0929] or ompN [b1377] or ompC [b2215]

85. dopamine transport via diffusion (extracellular to periplasm)
   Dopamine [extracellular] <=> Dopamine [periplasm]
   Genes: phoE [b0241] or ompF [b0929] or ompN [b1377] or ompC [b2215]

86. Doxorubicin transport via diffusion (extracellular to periplasm)
   doxorubicin [extracellular] <=> doxorubicin [periplasm]
   Genes: ompN [b1377] or ompC [b2215] or ompF [b0929] or phoE [b0241]

87. D-serine transport via diffusion (extracellular to periplasm)
   D-Serine [extracellular] <=> D-Serine [periplasm]
   Genes: phoE [b0241] or ompF [b0929] or ompN [b1377] or ompC [b2215]

88. dTMP transport via diffusion (extracellular to periplasm)
   dTMP [extracellular] <=> dTMP [periplasm]
   Genes: phoE [b0241] or ompF [b0929] or ompN [b1377] or ompC [b2215]

89. dUMP transport via diffusion (extracellular to periplasm)
   dUMP [extracellular] <=> dUMP [periplasm]
   Genes: phoE [b0241] or ompF [b0929] or ompN [b1377] or ompC [b2215]

90. ethanolamine transport via diffusion (extracellular)
   Ethanolamine [extracellular] <=> Ethanolamine [periplasm]
   Genes: phoE [b0241] or ompF [b0929] or ompN [b1377] or ompC [b2215]

91. ethanesulfonate transport via diffusion (extracellular to periplasm)
   ethanesulfonate [extracellular] <=> ethanesulfonate [periplasm]
   Genes: phoE [b0241] or ompF [b0929] or ompN [b1377] or ompC [b2215]

92. ethanol transport via diffusion (extracellular to periplasm)
   Ethanol [extracellular] <=> Ethanol [periplasm]
   Genes: phoE [b0241] or ompF [b0929] or ompN [b1377] or ompC [b2215]

93. fructose 6-phosphate transport via diffusion (extracellular to periplasm)
   D-Fructose 6-phosphate [extracellular] <=> D-Fructose 6-phosphate [periplasm]
   Genes: phoE [b0241] or ompF [b0929] or ompN [b1377] or ompC [b2215]

94. formaldehyde transport via diffusion (extracellular to periplasm)
   Formaldehyde [extracellular] <=> Formaldehyde [periplasm]
   Genes: phoE [b0241] or ompF [b0929] or ompN [b1377] or ompC [b2215]

95. iron (II) transport via diffusion (extracellular to periplasm)
   Fe2+ [extracellular] <=> Fe2+ [periplasm]
   Genes: phoE [b0241] or ompF [b0929] or ompN [b1377] or ompC [b2215]

96. iron (III) transport via diffusion (extracellular to periplasm)
   Fe3+ [extracellular] <=> Fe3+ [periplasm]
   Genes: phoE [b0241] or ompF [b0929] or ompN [b1377] or ompC [b2215]

97. formate transport via diffusion (extracellular to periplasm)
   Formate [extracellular] <=> Formate [periplasm]
   Genes: phoE [b0241] or ompF [b0929] or ompN [b1377] or ompC [b2215]

98. fructoselysine transporter via diffusion (extracellular)
   fructoselysine [extracellular] <=> fructoselysine [periplasm]
   Genes: phoE [b0241] or ompF [b0929] or ompN [b1377] or ompC [b2215]

99. D-fructuronate transport via diffusion (extracellular)
   D-Fructuronate [extracellular] <=> D-Fructuronate [periplasm]
   Genes: phoE [b0241] or ompF [b0929] or ompN [b1377] or ompC [b2215]

100. D-fructose transport via diffusion (extracellular to periplasm)
   D-Fructose [extracellular] <=> D-Fructose [periplasm]
   Genes: phoE [b0241] or ompF [b0929] or ompN [b1377] or ompC [b2215]

101. L-fucose transport via diffusion (extracellular to periplasm)
   L-Fucose [extracellular] <=> L-Fucose [periplasm]
   Genes: phoE [b0241] or ompF [b0929] or ompN [b1377] or ompC [b2215]

102. Fumarate transport via diffusion (extracellular to periplasm)
   Fumarate [extracellular] <=> Fumarate [periplasm]
   Genes: phoE [b0241] or ompF [b0929] or ompN [b1377] or ompC [b2215]

103. Fusidic acid transport via diffusion (extracellular to periplasm)
   fusidic acid [extracellular] <=> fusidic acid [periplasm]
   Genes: ompN [b1377] or ompC [b2215] or ompF [b0929] or phoE [b0241]

104. D-glucose 1-phosphate transport via diffusion
   D-Glucose 1-phosphate [extracellular] <=> D-Glucose 1-phosphate [periplasm]
   Genes: phoE [b0241] or ompF [b0929] or ompN [b1377] or ompC [b2215]

105. glycero-3-phosphocholine transport via diffusion (extracellular to periplasm)
   sn-Glycero-3-phosphocholine [extracellular] <=> sn-Glycero-3-phosphocholine [periplasm]
   Genes: phoE [b0241] or ompF [b0929] or ompN [b1377] or ompC [b2215]

106. glycero-3-phosphoethanolamine transport via diffusion (extracellular to periplasm)
   sn-Glycero-3-phosphoethanolamine [extracellular] <=> sn-Glycero-3-phosphoethanolamine [periplasm]
   Genes: ompF [b0929] or ompN [b1377] or ompC [b2215] or phoE [b0241]

107. glycerophoglycerol transport via diffusion (extracellular to periplasm)
   Glycerophosphoglycerol [extracellular] <=> Glycerophosphoglycerol [periplasm]
   Genes: phoE [b0241] or ompF [b0929] or ompN [b1377] or ompC [b2215]

108. glycero-3-phospho-1-inositol transport via diffusion (extracellular to periplasm)
   sn-Glycero-3-phospho-1-inositol [extracellular] <=> sn-Glycero-3-phospho-1-inositol [periplasm]
   Genes: phoE [b0241] or ompF [b0929] or ompN [b1377] or ompC [b2215]

109. glycerophosphserine transport via diffusion (extracellular to periplasm)
   Glycerophosphoserine [extracellular] <=> Glycerophosphoserine [periplasm]
   Genes: phoE [b0241] or ompF [b0929] or ompN [b1377] or ompC [b2215]

110. glucose 6-phosphate transport via diffusion (extracellular to periplasm)
   D-Glucose 6-phosphate [extracellular] <=> D-Glucose 6-phosphate [periplasm]
   Genes: phoE [b0241] or ompF [b0929] or ompN [b1377] or ompC [b2215]

111. D-galactose 1-phosphate transport via diffusion (extracellular to periplasm)
   alpha-D-Galactose 1-phosphate [extracellular] <=> alpha-D-Galactose 1-phosphate [periplasm]
   Genes: phoE [b0241] or ompF [b0929] or ompN [b1377] or ompC [b2215]

112. beta D-galactose transport via diffusion (extracellular to periplasm)
   beta D-Galactose [extracellular] <=> beta D-Galactose [periplasm]
   Genes: phoE [b0241] or ompF [b0929] or ompN [b1377] or ompC [b2215]

113. L-galactonate transport via diffusion (extracellular to periplasm)
   L-Galactonate [extracellular] <=> L-Galactonate [periplasm]
   Genes: ompC [b2215] or ompN [b1377] or ompF [b0929] or phoE [b0241]

114. D-galactonate transport via diffusion (extracellular to periplasm)
   D-Galactonate [extracellular] <=> D-Galactonate [periplasm]
   Genes: phoE [b0241] or ompF [b0929] or ompN [b1377] or ompC [b2215]

115. D-galactarte transport via diffusion (extracellular to periplasm)
   D-Galactarate [extracellular] <=> D-Galactarate [periplasm]
   Genes: phoE [b0241] or ompF [b0929] or ompN [b1377] or ompC [b2215]

116. Galactitol transport via diffusion (extracellular to periplasm)
   Galactitol [extracellular] <=> Galactitol [periplasm]
   Genes: phoE [b0241] or ompF [b0929] or ompN [b1377] or ompC [b2215]

117. D-galacturonate transport via diffusion (extracellular to periplasm)
   D-Galacturonate [extracellular] <=> D-Galacturonate [periplasm]
   Genes: phoE [b0241] or ompF [b0929] or ompN [b1377] or ompC [b2215]

118. D-galactose transport via diffusion (extracellular to periplasm)
   D-Galactose [extracellular] <=> D-Galactose [periplasm]
   Genes: phoE [b0241] or ompF [b0929] or ompN [b1377] or ompC [b2215]

119. D-glucosamine 6-phosphate transport via diffusion (extracellular to periplasm)
   D-Glucosamine 6-phosphate [extracellular] <=> D-Glucosamine 6-phosphate [periplasm]
   Genes: phoE [b0241] or ompF [b0929] or ompN [b1377] or ompC [b2215]

120. D-glucosamine transport via diffusion (extracellular to periplasm)
   D-Glucosamine [extracellular] <=> D-Glucosamine [periplasm]
   Genes: phoE [b0241] or ompF [b0929] or ompN [b1377] or ompC [b2215]

121. gamma-butyrobetaine transport via diffusion (extracellular to periplasm)
   gamma-butyrobetaine [extracellular] <=> gamma-butyrobetaine [periplasm]
   Genes: phoE [b0241] or ompF [b0929] or ompN [b1377] or ompC [b2215]

122. GDP transport via diffusion (extracellular to periplasm)
   GDP [extracellular] <=> GDP [periplasm]
   Genes: ompN [b1377] or ompC [b2215] or ompF [b0929] or phoE [b0241]

123. D-gluconate transport via diffusion (extracellular to periplasm)
   D-Gluconate [extracellular] <=> D-Gluconate [periplasm]
   Genes: phoE [b0241] or ompF [b0929] or ompN [b1377] or ompC [b2215]

124. D-glucarate transport via diffusion (extracellular to periplasm)
   D-Glucarate [extracellular] <=> D-Glucarate [periplasm]
   Genes: phoE [b0241] or ompF [b0929] or ompN [b1377] or ompC [b2215]

125. D-glucuronate 1-phosphate transport via diffusion (extracellular to periplasm)
   D-Glucuronate 1-phosphate [extracellular] <=> D-Glucuronate 1-phosphate [periplasm]
   Genes: phoE [b0241] or ompF [b0929] or ompN [b1377] or ompC [b2215]

126. D-glucuronat transport via diffusion (extracellular to periplasm)
   D-Glucuronate [extracellular] <=> D-Glucuronate [periplasm]
   Genes: phoE [b0241] or ompF [b0929] or ompN [b1377] or ompC [b2215]

127. glucose transport via diffusion (extracellular to periplasm)
   D-Glucose [extracellular] <=> D-Glucose [periplasm]
   Genes: phoE [b0241] or ompF [b0929] or ompN [b1377] or ompC [b2215]

128. L-glutamine transport via diffusion (extracellular to periplasm)
   L-Glutamine [extracellular] <=> L-Glutamine [periplasm]
   Genes: phoE [b0241] or ompF [b0929] or ompN [b1377] or ompC [b2215]

129. L-glutamate transport via diffusion (extracellular to periplasm)
   L-Glutamate [extracellular] <=> L-Glutamate [periplasm]
   Genes: phoE [b0241] or ompF [b0929] or ompN [b1377] or ompC [b2215]

130. Glyceraldehyde transport via diffusion (extracellular to periplasm)
   D-Glyceraldehyde [extracellular] <=> D-Glyceraldehyde [periplasm]
   Genes: phoE [b0241] or ompF [b0929] or ompN [b1377] or ompC [b2215]

131. Glycine betaine transport via diffusion (extracellular to periplasm)
   Glycine betaine [extracellular] <=> Glycine betaine [periplasm]
   Genes: phoE [b0241] or ompF [b0929] or ompN [b1377] or ompC [b2215]

132. Glycerol-2-phosphate transport via diffusion (extracellular to periplasm)
   Glycerol 2-phosphate [extracellular] <=> Glycerol 2-phosphate [periplasm]
   Genes: ompC [b2215] or phoE [b0241] or ompF [b0929] or ompN [b1377]

Subsystem: Transport, Outer Membrane Porin